Cardiolipin Biosynthesis CL(22:5(4Z,7Z,10Z,13Z,16Z)/16:0/18:2(9Z,12Z)/20:3(11Z,14Z,17Z)) (SMP0233904)

Organism: Homo sapiens
Category: Metabolite Pathway / Metabolic

Reactions among these elements:
1. Cytidine triphosphate + PA(22:5(4Z,7Z,10Z,13Z,16Z)/16:0) => Pyrophosphate + CDP-DG(22:5(4Z,7Z,10Z,13Z,16Z)/16:0); catalyst: Phosphatidate cytidylyltransferase 2 (CDS2)
2. Dihydroxyacetone phosphate + NADH => Glycerol 3-phosphate + NAD; catalyst: Glycerol-3-phosphate dehydrogenase [NAD(+)], cytoplasmic (GPD1)
3. CDP-DG(22:5(4Z,7Z,10Z,13Z,16Z)/16:0) + Glycerol 3-phosphate => PGP(22:5(4Z,7Z,10Z,13Z,16Z)/16:0) + Cytidine monophosphate; catalyst: CDP-diacylglycerol--glycerol-3-phosphate 3-phosphatidyltransferase, mitochondrial (PGS1)
4. Osbondoyl-CoA + Glycerol 3-phosphate => Coenzyme A + LysoPA(22:5(4Z,7Z,10Z,13Z,16Z)/0:0); catalyst: Glycerol-3-phosphate acyltransferase (GPAM)

Proteins:
Glycerol-3-phosphate dehydrogenase [NAD(+)], cytoplasmic (GPD1, P21695); 1-Acyl-sn-glycerol-3-phosphate acyltransferase epsilon (AGPAT5, Q9NUQ2); Phosphatidate cytidylyltransferase 2 (CDS2, O95674); CDP-diacylglycerol--glycerol-3-phosphate 3-phosphatidyltransferase, mitochondrial (PGS1, Q32NB8); Phosphatidylglycerophosphatase and protein-tyrosine phosphatase 1 (PTPMT1, Q8WUK0); Cardiolipin synthase (CRLS1, Q9UJA2); Glycerol-3-phosphate acyltransferase

Genes in the diagram:
GPAM

Metabolites:
CDP-DG(22:5(4Z,7Z,10Z,13Z,16Z)/16:0); Coenzyme A; Cytidine monophosphate; Cytidine triphosphate; Dihydroxyacetone phosphate; Glycerol 3-phosphate; Hydrogen Ion; LysoPA(22:5(4Z,7Z,10Z,13Z,16Z)/0:0); NAD; NADH; Osbondoyl-CoA; PA(22:5(4Z,7Z,10Z,13Z,16Z)/16:0); PG(16:0/16:0); PGP(22:5(4Z,7Z,10Z,13Z,16Z)/16:0); Phosphate; Pyrophosphate; Water

Summary:
Cardiolipin (CL) is an important component of the inner mitochondrial membrane where it constitutes about 20% of the total lipid composition. It is essential for the optimal function of numerous enzymes that are involved in mitochondrial energy metabolism (Wikipedia). Cardiolipin biosynthesis occurs mainly in the mitochondria, but there also exists an alternative synthesis route for CDP-diacylglycerol that takes place in the endoplasmic reticulum. This second route may supplement this pathway. All membrane-localized enzymes are coloured dark green in the image. First, dihydroxyacetone phosphate (or glycerone phosphate) from glycolysis is used by the cytosolic enzyme glycerol-3-phosphate dehydrogenase [NAD(+)] to synthesize sn-glycerol 3-phosphate. Second, the mitochondrial outer membrane enzyme glycerol-3-phosphate acyltransferase esterifies an acyl-group to the sn-1 position of sn-glycerol 3-phosphate to form 1-acyl-sn-glycerol 3-phosphate (lysophosphatidic acid or LPA). Third, the enzyme 1-acyl-sn-glycerol-3-phosphate acyltransferase converts LPA into phosphatidic acid (PA or 1,2-diacyl-sn-glycerol 3-phosphate) by esterifying an acyl-group to the sn-2 position of the glycerol backbone. PA is then transferred to the inner mitochondrial membrane to continue cardiolipin synthesis. Fourth, magnesium-dependent phosphatidate cytidylyltransferase catalyzes the conversion of PA into CDP-diacylglycerol. Fifth, CDP-diacylglycerol--glycerol-3-phosphate 3-phosphatidyltransferase synthesizes phosphatidylglycerophosphate (PGP). Sixth, phosphatidylglycerophosphatase and protein-tyrosine phosphatase dephosphorylates PGP to form phosphatidylglycerol (PG). Last, cardiolipin synthase catalyzes the synthesis of cardiolipin by transferring a phosphatidyl group from a second CDP-diacylglycerol to PG. It requires a divalent metal cation cofactor.

References:
PMID 16678169, PMID 21173190, PMID 22409430, PMID 18238778, PMID 16460752, PMID 24549054, PMID 7772607, PMID 14702039, PMID 17974005